One subsystem of Andres (Talon-Jost/SynCom), a genome-scale metabolic model of an organism or community that the file does not name: 24 reactions and 21 genes.

1. 2-Chloro-2,5-dihydro-5-oxofuran-2-acetate lyase (decyclizing), EC 5.5.1.7
   2-Chloro-5-oxo-2,5-dihydrofuran-2-acetate <-> H+ + 3-Chloro-cis,cis-muconate  (cytosol)
   Genes: gnl_DSMZ_unitig_0_quiver_consensus_4489584_4488469

2. rxn06910, EC 5.5.1.7
   3-Chloro-cis,cis-muconate <-> 4-Carboxymethylenebut-2-en-4-olide + Cl-  (cytosol)
   Genes: gnl_DSMZ_unitig_0_quiver_consensus_4489584_4488469

3. rxn03693, EC 5.5.1.7
   Cl- + trans-2-Chlorodienelactone <-> 2,5-Dichloro-cis,cis-muconate  (cytosol)
   Genes: gnl_DSMZ_unitig_0_quiver_consensus_4489584_4488469

4. 2-chloro-2,5-dihydro-5-oxofuran-2-acetate lyase, EC 5.5.1.7
   2,3,5-Trichloro-cis,cis-muconate <-> Cl- + 2,5-Dichloro-carboxymethylenebut-2-en-4-olide  (cytosol)
   Genes: gnl_DSMZ_unitig_0_quiver_consensus_4489584_4488469

5. 2-chloro-2,5-dihydro-5-oxofuran-2-acetate lyase (decyclizing), EC 5.5.1.7
   2-Chloro-cis,cis-muconate <-> Cl- + trans-4-Carboxymethylenebut-2-en-4-olide  (cytosol)
   Genes: gnl_DSMZ_unitig_0_quiver_consensus_4489584_4488469

6. 2,3,5-trichlorodienelactone lyase (decyclizing), EC 5.5.1.7
   Tetrachloro-cis,cis-muconate <-> Cl- + 2,3,5-Trichlorodienelactone  (cytosol)
   Genes: gnl_DSMZ_unitig_0_quiver_consensus_4489584_4488469

7. chloromuconate cycloisomerase, EC 5.5.1.7
   3,5-Dichloro-2-methylmuconolactone <-> H+ + Cl- + 3-Chloro-2-methyldienelactone  (cytosol)
   Genes: gnl_DSMZ_unitig_0_quiver_consensus_4489584_4488469

8. chloromuconate cycloisomerase, EC 5.5.1.7
   3,5-Dichloro-2-methylmuconate <-> Cl- + 2-Chloro-5-methyl-cis-dienelactone  (cytosol)
   Genes: gnl_DSMZ_unitig_0_quiver_consensus_4489584_4488469

9. dienelactone hydrolase, EC 3.1.1.45
   H2O + 2-Chloro-5-methyl-cis-dienelactone -> H+ + 2-Chloro-5-methylmaleylacetate  (cytosol)

10. dienelactone hydrolase, EC 3.1.1.45
   H2O + 3-Chloro-2-methyldienelactone -> H+ + 3-Chloro-2-methylmaleylacetate  (cytosol)

11. 2,3,5-trichlorodienelactone lactonohydrolase, EC 3.1.1.45
   H2O + 2,3,5-Trichlorodienelactone -> H+ + 2,3,5-Trichloromaleylacetate  (cytosol)

12. 4-carboxymethylenebut-2-en-4-olide lactonohydrolase, EC 3.1.1.45
   H2O + trans-4-Carboxymethylenebut-2-en-4-olide -> H+ + Maleylacetate  (cytosol)

13. 3-oxoadipate:NAD+ oxidoreductase, EC 1.3.1.32
   H+ + NADH + Maleylacetate -> NAD + 3-Oxoadipate  (cytosol)
   Genes: gnl_DSMZ_unitig_0_quiver_consensus_1266793_1265372 or gnl_DSMZ_unitig_0_quiver_consensus_1271623_1270190 or gnl_DSMZ_unitig_0_quiver_consensus_2336076_2337554 or gnl_DSMZ_unitig_0_quiver_consensus_240754_242169 or gnl_DSMZ_unitig_0_quiver_consensus_2675802_2677316 or gnl_DSMZ_unitig_0_quiver_consensus_3129301_3130752 or gnl_DSMZ_unitig_0_quiver_consensus_3474543_3475964 or gnl_DSMZ_unitig_0_quiver_consensus_3929091_3930542 or gnl_DSMZ_unitig_0_quiver_consensus_398718_397255 or gnl_DSMZ_unitig_0_quiver_consensus_4062040_4060589 or gnl_DSMZ_unitig_0_quiver_consensus_4098407_4096932 or gnl_DSMZ_unitig_0_quiver_consensus_4192404_4190944 or gnl_DSMZ_unitig_0_quiver_consensus_4339104_4340543 or gnl_DSMZ_unitig_0_quiver_consensus_4456542_4457891 or gnl_DSMZ_unitig_0_quiver_consensus_5575893_5574460 or gnl_DSMZ_unitig_0_quiver_consensus_5932829_5931387 or gnl_DSMZ_unitig_0_quiver_consensus_6231957_6233459 or gnl_DSMZ_unitig_0_quiver_consensus_6529508_6530965 or gnl_DSMZ_unitig_0_quiver_consensus_6859512_6858040 or gnl_DSMZ_unitig_0_quiver_consensus_839533_840981

14. 3-oxoadipate:NADP+ oxidoreductase, EC 1.3.1.32
   H+ + NADPH + Maleylacetate -> NADP + 3-Oxoadipate  (cytosol)
   Genes: gnl_DSMZ_unitig_0_quiver_consensus_1266793_1265372 or gnl_DSMZ_unitig_0_quiver_consensus_1271623_1270190 or gnl_DSMZ_unitig_0_quiver_consensus_2336076_2337554 or gnl_DSMZ_unitig_0_quiver_consensus_240754_242169 or gnl_DSMZ_unitig_0_quiver_consensus_2675802_2677316 or gnl_DSMZ_unitig_0_quiver_consensus_3129301_3130752 or gnl_DSMZ_unitig_0_quiver_consensus_3474543_3475964 or gnl_DSMZ_unitig_0_quiver_consensus_3929091_3930542 or gnl_DSMZ_unitig_0_quiver_consensus_398718_397255 or gnl_DSMZ_unitig_0_quiver_consensus_4062040_4060589 or gnl_DSMZ_unitig_0_quiver_consensus_4098407_4096932 or gnl_DSMZ_unitig_0_quiver_consensus_4192404_4190944 or gnl_DSMZ_unitig_0_quiver_consensus_4339104_4340543 or gnl_DSMZ_unitig_0_quiver_consensus_4456542_4457891 or gnl_DSMZ_unitig_0_quiver_consensus_5575893_5574460 or gnl_DSMZ_unitig_0_quiver_consensus_5932829_5931387 or gnl_DSMZ_unitig_0_quiver_consensus_6231957_6233459 or gnl_DSMZ_unitig_0_quiver_consensus_6529508_6530965 or gnl_DSMZ_unitig_0_quiver_consensus_6859512_6858040 or gnl_DSMZ_unitig_0_quiver_consensus_839533_840981

15. 5-fluoromuconolactone lactonohydrolase, EC 3.1.1.45
   H2O + 5-Fluoromuconolactone <-> 2 H+ + Maleylacetate + F-  (cytosol)

16. 4-fluoromuconolactone lactonohydrolase, EC 3.1.1.45
   H2O + 4-Fluoromuconolactone <-> 2 H+ + Maleylacetate + F-  (cytosol)

17. 4-carboxymethylenebut-2-en-4-olide lactonohydrolase, EC 3.1.1.45
   H2O + 2,5-Dichloro-carboxymethylenebut-2-en-4-olide -> H+ + 2,5-Dichloro-4-oxohex-2-enedioate  (cytosol)

18. 4-Carboxymethylenebut-2-en-4-olide lactonohydrolase, EC 3.1.1.45
   H2O + 4-Carboxymethylenebut-2-en-4-olide -> H+ + Maleylacetate  (cytosol)

19. 4-Methylmuconolactone lyase (decyclizing), EC 5.5.1.1
   4-Methylmuconolactone <-> H+ + 3-Methyl-cis,cis-muconate  (cytosol)
   Genes: gnl_DSMZ_unitig_0_quiver_consensus_4489584_4488469

20. Protoanemonin lactonohydrolase, EC 3.1.1.45
   H2O + Protoanemonin -> H+ + cis-Acetylacrylate  (cytosol)

21. rxn03801, EC 3.1.1.45
   H2O + cis-2-Chlorodienelactone -> H+ + 2-Chloromaleylacetate  (cytosol)

22. 5-fluoromuconolactone lyase (decyclizing), EC 5.5.1.7
   H+ + 2-Fluoro-cis,cis-muconate -> 5-Fluoromuconolactone  (cytosol)
   Genes: gnl_DSMZ_unitig_0_quiver_consensus_4489584_4488469

23. chloromuconate chloromuconate, EC 5.5.1.7
   H+ + 3,5-Dichloro-2-methylmuconate <-> 3,5-Dichloro-2-methylmuconolactone  (cytosol)
   Genes: gnl_DSMZ_unitig_0_quiver_consensus_4489584_4488469

24. maleylacetate reductase, EC 1.3.1.32
   H+ + NADH + 5-Methylmaleylacetate -> NAD + 2-Methyl-3-oxoadipate  (cytosol)
   Genes: gnl_DSMZ_unitig_0_quiver_consensus_1266793_1265372 or gnl_DSMZ_unitig_0_quiver_consensus_1271623_1270190 or gnl_DSMZ_unitig_0_quiver_consensus_2336076_2337554 or gnl_DSMZ_unitig_0_quiver_consensus_240754_242169 or gnl_DSMZ_unitig_0_quiver_consensus_2675802_2677316 or gnl_DSMZ_unitig_0_quiver_consensus_3129301_3130752 or gnl_DSMZ_unitig_0_quiver_consensus_3474543_3475964 or gnl_DSMZ_unitig_0_quiver_consensus_3929091_3930542 or gnl_DSMZ_unitig_0_quiver_consensus_398718_397255 or gnl_DSMZ_unitig_0_quiver_consensus_4062040_4060589 or gnl_DSMZ_unitig_0_quiver_consensus_4098407_4096932 or gnl_DSMZ_unitig_0_quiver_consensus_4192404_4190944 or gnl_DSMZ_unitig_0_quiver_consensus_4339104_4340543 or gnl_DSMZ_unitig_0_quiver_consensus_4456542_4457891 or gnl_DSMZ_unitig_0_quiver_consensus_5575893_5574460 or gnl_DSMZ_unitig_0_quiver_consensus_5932829_5931387 or gnl_DSMZ_unitig_0_quiver_consensus_6231957_6233459 or gnl_DSMZ_unitig_0_quiver_consensus_6529508_6530965 or gnl_DSMZ_unitig_0_quiver_consensus_6859512_6858040 or gnl_DSMZ_unitig_0_quiver_consensus_839533_840981

Subsystem: 3-chlorocatechol degradation II (ortho)